OptFlux repository model iYL1228: Transport, Outer Membrane Porin (part 1 of 2)
Organism: Klebsiella pneumoniae subsp. pneumoniae MGH 78578
240 reactions and 6 genes.

reaction | equation | compartment | EC | gene rule | PMID
23cAMP transport via diffusion (extracellular to periplasm) | 2',3'-Cyclic AMP [extracellular] <=> 2',3'-Cyclic AMP [periplasm] | several | - | KPN_00282 or KPN_02636 or KPN_02430 or KPN_00956 or KPN_01445 | -
23cCMP transport via diffusion (extracellular to periplasm) | 2',3'-Cyclic CMP [extracellular] <=> 2',3'-Cyclic CMP [periplasm] | several | - | KPN_00282 or KPN_02636 or KPN_02430 or KPN_00956 or KPN_01445 | -
23cGMP transport via diffusion (extracellular to periplasm) | 2',3'-Cyclic GMP [extracellular] <=> 2',3'-Cyclic GMP [periplasm] | several | - | KPN_00282 or KPN_02636 or KPN_02430 or KPN_00956 or KPN_01445 | -
23cUMP transport via diffusion (extracellular to periplasm) | 2',3'-Cyclic UMP [extracellular] <=> 2',3'-Cyclic UMP [periplasm] | several | - | KPN_00282 or KPN_02636 or KPN_02430 or KPN_00956 or KPN_01445 | -
2,3-diaminopropionate transport via diffusion | 2,3-diaminopropionate [extracellular] <=> 2,3-diaminopropionate [periplasm] | several | - | KPN_00282 or KPN_02636 or KPN_02430 or KPN_00956 or KPN_01445 | -
meso-2,6-Diaminoheptanedioate transport via diffusion (extracellular to periplasm) | meso-2,6-Diaminoheptanedioate [extracellular] <=> meso-2,6-Diaminoheptanedioate [periplasm] | several | - | KPN_00282 or KPN_02636 or KPN_02430 or KPN_00956 or KPN_01445 | -
dihydroxyphenylacetaldehyde transport via diffusion (extracellular to periplasm) | 3,4-Dihydroxyphenylacetaldehyde [extracellular] <=> 3,4-Dihydroxyphenylacetaldehyde [periplasm] | several | - | KPN_00282 or KPN_02636 or KPN_02430 or KPN_00956 or KPN_01445 | -
3AMP transport via diffusion (extracellular to periplasm) | 3'-AMP [extracellular] <=> 3'-AMP [periplasm] | several | - | KPN_00282 or KPN_02636 or KPN_02430 or KPN_00956 or KPN_01445 | -
3CMP transport via diffusion (extracellular to periplasm) | 3'-cmp [extracellular] <=> 3'-cmp [periplasm] | several | - | KPN_00282 or KPN_02636 or KPN_02430 or KPN_00956 or KPN_01445 | -
3GMP transport via diffusion (extracellular to periplasm) | 3'-GMP [extracellular] <=> 3'-GMP [periplasm] | several | - | KPN_00282 or KPN_02636 or KPN_02430 or KPN_00956 or KPN_01445 | -
LalaDgluMdap (tripeptide) transport via diffusion (extracellular to periplasm) | L-alanine-D-glutamate-meso-2,6-diaminoheptanedioate [extracellular] <=> L-alanine-D-glutamate-meso-2,6-diaminoheptanedioate [periplasm] | several | - | KPN_00282 or KPN_02636 or KPN_02430 or KPN_00956 or KPN_01445 | -
3UMP transport via diffusion (extracellular to periplasm) | 3'-UMP [extracellular] <=> 3'-UMP [periplasm] | several | - | KPN_00282 or KPN_02636 or KPN_02430 or KPN_00956 or KPN_01445 | -
4-hydroxyphenylacetaldehyde transport via diffusion (extracellular to periplasm) | 4-Hydroxyphenylacetaldehyde [extracellular] <=> 4-Hydroxyphenylacetaldehyde [periplasm] | several | - | KPN_00282 or KPN_02636 or KPN_02430 or KPN_00956 or KPN_01445 | -
LalaDgluMdapDala (pentapeptide) transport via diffusion (extracellular to periplasm) | L-alanine-D-glutamate-meso-2,6-diaminoheptanedioate-D-alanine [extracellular] <=> L-alanine-D-glutamate-meso-2,6-diaminoheptanedioate-D-alanine [periplasm] | several | - | KPN_00282 or KPN_02636 or KPN_02430 or KPN_00956 or KPN_01445 | -
5-Dehydro-D-gluconate transport via diffusion (extracellular to periplasm) | 5-Dehydro-D-gluconate [extracellular] <=> 5-Dehydro-D-gluconate [periplasm] | several | - | KPN_00282 or KPN_02636 or KPN_02430 or KPN_00956 or KPN_01445 | -
4-aminobutyrate transport via diffusion (extracellular to periplasm) | 4-Aminobutanoate [periplasm] => 4-Aminobutanoate [extracellular] | several | - | KPN_00282 or KPN_02636 or KPN_02430 or KPN_00956 or KPN_01445 | -
acetaldehyde transport via diffusion (extracellular to periplasm) | Acetaldehyde [extracellular] <=> Acetaldehyde [periplasm] | several | - | KPN_00282 or KPN_02636 or KPN_02430 or KPN_00956 or KPN_01445 | -
N-acetyl-D-galactosamine 1-phosphate transport via diffusion (extracellular to periplasm) | N-Acetyl-D-galactosamine 1-phosphate [extracellular] <=> N-Acetyl-D-galactosamine 1-phosphate [periplasm] | several | - | KPN_00282 or KPN_02636 or KPN_02430 or KPN_00956 or KPN_01445 | -
N-acetyl-D-galactosamine transport via diffusion (extracellular to periplasm) | N-Acetyl-D-galactosamine [extracellular] <=> N-Acetyl-D-galactosamine [periplasm] | several | - | KPN_00282 or KPN_02636 or KPN_02430 or KPN_00956 or KPN_01445 | -
N-acetyl-D-glucosamine 1-phosphate transport via diffusion (extracellular to periplasm) | N-Acetyl-D-glucosamine 1-phosphate [extracellular] <=> N-Acetyl-D-glucosamine 1-phosphate [periplasm] | several | - | KPN_00282 or KPN_02636 or KPN_02430 or KPN_00956 or KPN_01445 | -
N-Acetyl-D-glucosamine transport via diffusion (extracellular to periplasm) | N-Acetyl-D-glucosamine [extracellular] <=> N-Acetyl-D-glucosamine [periplasm] | several | - | KPN_00282 or KPN_02636 or KPN_02430 or KPN_00956 or KPN_01445 | -
N-acetyl-D-mannosamine transport via diffusion (extracellular to periplasm) | N-Acetyl-D-mannosamine [periplasm] => N-Acetyl-D-mannosamine [extracellular] | several | - | KPN_00282 or KPN_02636 or KPN_02430 or KPN_00956 or KPN_01445 | -
N-acetylmuramate transport via diffusion (extracellular to periplasm) | N-Acetylmuramate [extracellular] => N-Acetylmuramate [periplasm] | several | - | KPN_00282 or KPN_02636 or KPN_02430 or KPN_00956 or KPN_01445 | -
O-Acetyl-L-serine transport via diffusion (extracellular to periplasm) | O-Acetyl-L-serine [extracellular] <=> O-Acetyl-L-serine [periplasm] | several | - | KPN_00282 or KPN_02636 or KPN_02430 or KPN_00956 or KPN_01445 | -
Acetate transport via diffusion (extracellular to periplasm) | Acetate [extracellular] <=> Acetate [periplasm] | several | - | KPN_00282 or KPN_02636 or KPN_02430 or KPN_00956 or KPN_01445 | -
adenine transport via diffusion (extracellular to periplasm) | Adenine [extracellular] <=> Adenine [periplasm] | several | - | KPN_00282 or KPN_02636 or KPN_02430 or KPN_00956 or KPN_01445 | -
agmatine transport via diffusion (extracellular to periplasm) | Agmatine [extracellular] <=> Agmatine [periplasm] | several | - | KPN_00282 or KPN_02636 or KPN_02430 or KPN_00956 or KPN_01445 | -
alpha-ketoglutarate transport via diffusion (extracellular to periplasm) | 2-Oxoglutarate [periplasm] => 2-Oxoglutarate [extracellular] | several | - | KPN_00282 or KPN_02636 or KPN_02430 or KPN_00956 or KPN_01445 | -
D-alanyl-D-alanine (DalaDala) transport via diffusion (extracellular to periplasm) | D-Alanyl-D-alanine [extracellular] <=> D-Alanyl-D-alanine [periplasm] | several | - | KPN_00282 or KPN_02636 or KPN_02430 or KPN_00956 or KPN_01445 | -
L-alanine transport via diffusion (extracellular to periplasm) | L-Alanine [extracellular] <=> L-Alanine [periplasm] | several | - | KPN_00282 or KPN_02636 or KPN_02430 or KPN_00956 or KPN_01445 | -
Allose transport via diffusion (extracellular to periplasm) | D-Allose [extracellular] <=> D-Allose [periplasm] | several | - | KPN_00282 or KPN_02636 or KPN_02430 or KPN_00956 or KPN_01445 | -
AMP transport via diffusion (extracellular to periplasm) | AMP [extracellular] <=> AMP [periplasm] | several | - | KPN_00282 or KPN_02636 or KPN_02430 or KPN_00956 or KPN_01445 | -
GlcNAc-anhMurNAc transport via diffusion (extracellular to periplasm) | N-Acetyl-D-glucosamine(anhydrous)N-Acetylmuramic acid [extracellular] <=> N-Acetyl-D-glucosamine(anhydrous)N-Acetylmuramic acid [periplasm] | several | - | KPN_00282 or KPN_02636 or KPN_02430 or KPN_00956 or KPN_01445 | -
L-arabinose transport via diffusion (extracellular to periplasm) | L-Arabinose [extracellular] <=> L-Arabinose [periplasm] | several | - | KPN_00282 or KPN_02636 or KPN_02430 or KPN_00956 or KPN_01445 | -
L-arginine transport via diffusion (extracellular to periplasm) | L-Arginine [extracellular] <=> L-Arginine [periplasm] | several | - | KPN_00282 or KPN_02636 or KPN_02430 or KPN_00956 or KPN_01445 | -
L-ascorbate transport via diffusion (extracellular to periplasm) | L-Ascorbate [extracellular] <=> L-Ascorbate [periplasm] | several | - | KPN_00282 or KPN_02636 or KPN_02430 or KPN_00956 or KPN_01445 | -
L-asparagine transport via diffusion (extracellular to periplasm) | L-Asparagine [extracellular] <=> L-Asparagine [periplasm] | several | - | KPN_00282 or KPN_02636 or KPN_02430 or KPN_00956 or KPN_01445 | -
arsenite transport via diffusion (extracellular to periplasm) | arsenite [extracellular] <=> arsenite [periplasm] | several | - | KPN_00282 or KPN_02636 or KPN_02430 or KPN_00956 or KPN_01445 | -
L-aspartate transport via diffusion (extracellular to periplasm) | L-Aspartate [extracellular] <=> L-Aspartate [periplasm] | several | - | KPN_00282 or KPN_02636 or KPN_02430 or KPN_00956 or KPN_01445 | -
beta-alanine transport via diffusion (extracellular to periplasm) | beta-Alanine [extracellular] <=> beta-Alanine [periplasm] | several | - | KPN_00282 or KPN_02636 or KPN_02430 or KPN_00956 or KPN_01445 | -
butanesulfonate transport via diffusion (extracellular to periplasm) | butanesulfonate [extracellular] <=> butanesulfonate [periplasm] | several | - | KPN_00282 or KPN_02636 or KPN_02430 or KPN_00956 or KPN_01445 | -
Butyrate transport via diffusion (extracellular to periplasm) | Butyrate (n-C4:0) [extracellular] <=> Butyrate (n-C4:0) [periplasm] | several | - | KPN_00282 or KPN_02636 or KPN_02430 or KPN_00956 or KPN_01445 | -
calcium (Ca+2) transport via diffusion (extracellular to periplasm) | Calcium [extracellular] <=> Calcium [periplasm] | several | 3.6.3.8 | KPN_00282 or KPN_02636 or KPN_02430 or KPN_00956 or KPN_01445 | -
cadmium (Cd+2) transport via diffusion (extracellular to periplasm) | Cadmium [extracellular] <=> Cadmium [periplasm] | several | - | KPN_00282 or KPN_02636 or KPN_02430 or KPN_00956 or KPN_01445 | -
L-Cysteinylglycine transport via diffusion (extracellular to periplasm) | Cys-Gly [extracellular] <=> Cys-Gly [periplasm] | several | - | KPN_00282 or KPN_02636 or KPN_02430 or KPN_00956 or KPN_01445 | -
choline transport via diffusion (extracellular to periplasm) | Choline [extracellular] <=> Choline [periplasm] | several | - | KPN_00282 or KPN_02636 or KPN_02430 or KPN_00956 or KPN_01445 | -
chloride (Cl-1) transport via diffusion (extracellular to periplasm) | Chloride [extracellular] <=> Chloride [periplasm] | several | - | KPN_00282 or KPN_02636 or KPN_02430 or KPN_00956 or KPN_01445 | -
CMP transport via diffusion (extracellular to periplasm) | CMP [extracellular] <=> CMP [periplasm] | several | - | KPN_00282 or KPN_02636 or KPN_02430 or KPN_00956 or KPN_01445 | -
CO2 transport via diffusion (extracellular to periplasm) | CO2 [extracellular] <=> CO2 [periplasm] | several | - | KPN_00282 or KPN_02636 or KPN_02430 or KPN_00956 or KPN_01445 | -
cobalt (Co+2) transport via diffusion (extracellular to periplasm) | Co2+ [extracellular] <=> Co2+ [periplasm] | several | - | KPN_00282 or KPN_02636 or KPN_02430 or KPN_00956 or KPN_01445 | -
L-carnitine transport via diffusion (extracellular to periplasm) | L-Carnitine [extracellular] <=> L-Carnitine [periplasm] | several | - | KPN_00282 or KPN_02636 or KPN_02430 or KPN_00956 or KPN_01445 | -
cytosine transport via diffusion (extracellular to periplasm) | Cytosine [extracellular] <=> Cytosine [periplasm] | several | - | KPN_00282 or KPN_02636 or KPN_02430 or KPN_00956 or KPN_01445 | -
copper (Cu+2) transport via diffusion (extracellular to periplasm) | Cu2+ [extracellular] <=> Cu2+ [periplasm] | several | - | KPN_00282 or KPN_02636 or KPN_02430 or KPN_00956 or KPN_01445 | -
copper (Cu+1) transport via diffusion (extracellular to periplasm) | Cu+ [extracellular] <=> Cu+ [periplasm] | several | - | KPN_00282 or KPN_02636 or KPN_02430 or KPN_00956 or KPN_01445 | -
Cyanide transport via diffusion (extracellular to periplasm) | Hydrogen cyanide [extracellular] <=> Hydrogen cyanide [periplasm] | several | - | KPN_00282 or KPN_02636 or KPN_02430 or KPN_00956 or KPN_01445 | -
Cyanate transport via diffusion (extracellular to periplasm) | Cyanate [extracellular] <=> Cyanate [periplasm] | several | - | KPN_00282 or KPN_02636 or KPN_02430 or KPN_00956 or KPN_01445 | -
D-cysteine transport via diffusion (extracellular to periplasm) | D-Cysteine [extracellular] <=> D-Cysteine [periplasm] | several | - | KPN_00282 or KPN_02636 or KPN_02430 or KPN_00956 or KPN_01445 | -
L-cysteine transport via diffusion (extracellular to periplasm) | L-Cysteine [extracellular] <=> L-Cysteine [periplasm] | several | - | KPN_00282 or KPN_02636 or KPN_02430 or KPN_00956 or KPN_01445 | -
cytidine transport via diffusion (extracellular to periplasm) | Cytidine [extracellular] <=> Cytidine [periplasm] | several | - | KPN_00282 or KPN_02636 or KPN_02430 or KPN_00956 or KPN_01445 | -
D-lactate transport via diffusion (extracellular to periplasm) | D-Lactate [extracellular] <=> D-Lactate [periplasm] | several | - | KPN_00282 or KPN_02636 or KPN_02430 or KPN_00956 or KPN_01445 | -
D-Alanine transport via diffusion (extracellular to periplasm) | D-Alanine [extracellular] <=> D-Alanine [periplasm] | several | - | KPN_00282 or KPN_02636 or KPN_02430 or KPN_00956 or KPN_01445 | -
dAMP transport via diffusion (extracellular to periplasm) | dAMP [extracellular] <=> dAMP [periplasm] | several | - | KPN_00282 or KPN_02636 or KPN_02430 or KPN_00956 or KPN_01445 | -
1,5-Diaminopentane transport via diffusion (extracellular to periplasm) | 1,5-Diaminopentane [extracellular] <=> 1,5-Diaminopentane [periplasm] | several | - | KPN_00282 or KPN_02636 or KPN_02430 or KPN_00956 or KPN_01445 | -
Decanoate transport via diffusion (extracellular to periplasm) | Decanoate (n-C10:0) [periplasm] => Decanoate (n-C10:0) [extracellular] | several | - | KPN_00282 or KPN_02636 or KPN_02430 or KPN_00956 or KPN_01445 | -
dCMP transport via diffusion (extracellular to periplasm) | dCMP [extracellular] <=> dCMP [periplasm] | several | - | KPN_00282 or KPN_02636 or KPN_02430 or KPN_00956 or KPN_01445 | -
2-dehydro-3-deoxy-D-gluconate transport via diffusion (extracellular to periplasm) | 2-Dehydro-3-deoxy-D-gluconate [extracellular] <=> 2-Dehydro-3-deoxy-D-gluconate [periplasm] | several | - | KPN_00282 or KPN_02636 or KPN_02430 or KPN_00956 or KPN_01445 | -
dGMP transport via diffusion (extracellular to periplasm) | dGMP [extracellular] <=> dGMP [periplasm] | several | - | KPN_00282 or KPN_02636 or KPN_02430 or KPN_00956 or KPN_01445 | -
deoxyguanosine transport via diffusion (extracellular to periplasm) | Deoxyguanosine [extracellular] <=> Deoxyguanosine [periplasm] | several | - | KPN_00282 or KPN_02636 or KPN_02430 or KPN_00956 or KPN_01445 | -
Dihydroxyacetone transport via diffusion (extracellular to periplasm) | Dihydroxyacetone [extracellular] <=> Dihydroxyacetone [periplasm] | several | - | KPN_00282 or KPN_02636 or KPN_02430 or KPN_00956 or KPN_01445 | -
dIMP transport via diffusion (extracellular to periplasm) | dIMP [extracellular] <=> dIMP [periplasm] | several | - | KPN_00282 or KPN_02636 or KPN_02430 or KPN_00956 or KPN_01445 | -
deoxyinosine transport via diffusion (extracellular to periplasm) | Deoxyinosine [extracellular] <=> Deoxyinosine [periplasm] | several | - | KPN_00282 or KPN_02636 or KPN_02430 or KPN_00956 or KPN_01445 | -
Dimethyl sulfoxide transport via diffusion (extracellular to periplasm) | Dimethyl sulfoxide [extracellular] <=> Dimethyl sulfoxide [periplasm] | several | - | KPN_00282 or KPN_02636 or KPN_02430 or KPN_00956 or KPN_01445 | -
Dimethyl sulfide transport via diffusion (extracellular to periplasm) | Dimethyl sulfide [extracellular] <=> Dimethyl sulfide [periplasm] | several | - | KPN_00282 or KPN_02636 or KPN_02430 or KPN_00956 or KPN_01445 | -
dopamine transport via diffusion (extracellular to periplasm) | Dopamine [extracellular] <=> Dopamine [periplasm] | several | - | KPN_00282 or KPN_02636 or KPN_02430 or KPN_00956 or KPN_01445 | -
D-serine transport via diffusion (extracellular to periplasm) | D-Serine [extracellular] <=> D-Serine [periplasm] | several | - | KPN_00282 or KPN_02636 or KPN_02430 or KPN_00956 or KPN_01445 | -
dTMP transport via diffusion (extracellular to periplasm) | dTMP [extracellular] <=> dTMP [periplasm] | several | - | KPN_00282 or KPN_02636 or KPN_02430 or KPN_00956 or KPN_01445 | -
dUMP transport via diffusion (extracellular to periplasm) | dUMP [extracellular] <=> dUMP [periplasm] | several | - | KPN_00282 or KPN_02636 or KPN_02430 or KPN_00956 or KPN_01445 | -
ethanolamine transport via diffusion (extracellular) | Ethanolamine [extracellular] <=> Ethanolamine [periplasm] | several | - | KPN_00282 or KPN_02636 or KPN_02430 or KPN_00956 or KPN_01445 | -
ethanesulfonate transport via diffusion (extracellular to periplasm) | ethanesulfonate [extracellular] <=> ethanesulfonate [periplasm] | several | - | KPN_00282 or KPN_02636 or KPN_02430 or KPN_00956 or KPN_01445 | -
ethanol transport via diffusion (extracellular to periplasm) | Ethanol [extracellular] <=> Ethanol [periplasm] | several | - | KPN_00282 or KPN_02636 or KPN_02430 or KPN_00956 or KPN_01445 | -
fructose 6-phosphate transport via diffusion (extracellular to periplasm) | D-Fructose 6-phosphate [extracellular] <=> D-Fructose 6-phosphate [periplasm] | several | - | KPN_00282 or KPN_02636 or KPN_02430 or KPN_00956 or KPN_01445 | -
formaldehyde transport via diffusion (extracellular to periplasm) | Formaldehyde [extracellular] <=> Formaldehyde [periplasm] | several | - | KPN_00282 or KPN_02636 or KPN_02430 or KPN_00956 or KPN_01445 | -
iron (II) transport via diffusion (extracellular to periplasm) | Fe2+ [extracellular] <=> Fe2+ [periplasm] | several | - | KPN_00282 or KPN_02636 or KPN_02430 or KPN_00956 or KPN_01445 | -
iron (III) transport via diffusion (extracellular to periplasm) | Fe3+ [extracellular] <=> Fe3+ [periplasm] | several | - | KPN_00282 or KPN_02636 or KPN_02430 or KPN_00956 or KPN_01445 | -
formate transport via diffusion (extracellular to periplasm) | Formate [periplasm] => Formate [extracellular] | several | - | KPN_00282 or KPN_02636 or KPN_02430 or KPN_00956 or KPN_01445 | -
fructoselysine transporter via diffusion (extracellular) | fructoselysine [extracellular] <=> fructoselysine [periplasm] | several | - | KPN_00282 or KPN_02636 or KPN_02430 or KPN_00956 or KPN_01445 | -
D-fructuronate transport via diffusion (extracellular) | D-Fructuronate [extracellular] <=> D-Fructuronate [periplasm] | several | - | KPN_00282 or KPN_02636 or KPN_02430 or KPN_00956 or KPN_01445 | -
D-fructose transport via diffusion (extracellular to periplasm) | D-Fructose [extracellular] <=> D-Fructose [periplasm] | several | - | KPN_00282 or KPN_02636 or KPN_02430 or KPN_00956 or KPN_01445 | -
L-fucose transport via diffusion (extracellular to periplasm) | L-Fucose [extracellular] <=> L-Fucose [periplasm] | several | - | KPN_00282 or KPN_02636 or KPN_02430 or KPN_00956 or KPN_01445 | -
Fumarate transport via diffusion (extracellular to periplasm) | Fumarate [periplasm] => Fumarate [extracellular] | several | - | KPN_00282 or KPN_02636 or KPN_02430 or KPN_00956 or KPN_01445 | -
D-glucose 1-phosphate transport via diffusion | D-Glucose 1-phosphate [extracellular] <=> D-Glucose 1-phosphate [periplasm] | several | - | KPN_00282 or KPN_02636 or KPN_02430 or KPN_00956 or KPN_01445 | -
glycero-3-phosphocholine transport via diffusion (extracellular to periplasm) | sn-Glycero-3-phosphocholine [extracellular] <=> sn-Glycero-3-phosphocholine [periplasm] | several | - | KPN_00282 or KPN_02636 or KPN_02430 or KPN_00956 or KPN_01445 | -
glycero-3-phosphoethanolamine transport via diffusion (extracellular to periplasm) | sn-Glycero-3-phosphoethanolamine [extracellular] <=> sn-Glycero-3-phosphoethanolamine [periplasm] | several | - | KPN_00282 or KPN_02636 or KPN_02430 or KPN_00956 or KPN_01445 | -
glycerophoglycerol transport via diffusion (extracellular to periplasm) | Glycerophosphoglycerol [extracellular] <=> Glycerophosphoglycerol [periplasm] | several | - | KPN_00282 or KPN_02636 or KPN_02430 or KPN_00956 or KPN_01445 | -
glycero-3-phospho-1-inositol transport via diffusion (extracellular to periplasm) | sn-Glycero-3-phospho-1-inositol [extracellular] <=> sn-Glycero-3-phospho-1-inositol [periplasm] | several | - | KPN_00282 or KPN_02636 or KPN_02430 or KPN_00956 or KPN_01445 | -
glycerophosphserine transport via diffusion (extracellular to periplasm) | Glycerophosphoserine [extracellular] <=> Glycerophosphoserine [periplasm] | several | - | KPN_00282 or KPN_02636 or KPN_02430 or KPN_00956 or KPN_01445 | -
glucose 6-phosphate transport via diffusion (extracellular to periplasm) | D-Glucose 6-phosphate [extracellular] <=> D-Glucose 6-phosphate [periplasm] | several | - | KPN_00282 or KPN_02636 or KPN_02430 or KPN_00956 or KPN_01445 | -
D-galactose 1-phosphate transport via diffusion (extracellular to periplasm) | alpha-D-Galactose 1-phosphate [extracellular] <=> alpha-D-Galactose 1-phosphate [periplasm] | several | - | KPN_00282 or KPN_02636 or KPN_02430 or KPN_00956 or KPN_01445 | -
beta D-galactose transport via diffusion (extracellular to periplasm) | beta D-Galactose [extracellular] <=> beta D-Galactose [periplasm] | several | - | KPN_00282 or KPN_02636 or KPN_02430 or KPN_00956 or KPN_01445 | -
L-galactonate transport via diffusion (extracellular to periplasm) | L-Galactonate [extracellular] <=> L-Galactonate [periplasm] | several | - | KPN_00282 or KPN_02636 or KPN_02430 or KPN_00956 or KPN_01445 | -
D-galactonate transport via diffusion (extracellular to periplasm) | D-Galactonate [extracellular] <=> D-Galactonate [periplasm] | several | - | KPN_00282 or KPN_02636 or KPN_02430 or KPN_00956 or KPN_01445 | -
D-galactarte transport via diffusion (extracellular to periplasm) | D-Galactarate [extracellular] <=> D-Galactarate [periplasm] | several | - | KPN_00282 or KPN_02636 or KPN_02430 or KPN_00956 or KPN_01445 | -
Galactitol transport via diffusion (extracellular to periplasm) | Galactitol [extracellular] <=> Galactitol [periplasm] | several | - | KPN_00282 or KPN_02636 or KPN_02430 or KPN_00956 or KPN_01445 | -
D-galacturonate transport via diffusion (extracellular to periplasm) | D-Galacturonate [extracellular] <=> D-Galacturonate [periplasm] | several | - | KPN_00282 or KPN_02636 or KPN_02430 or KPN_00956 or KPN_01445 | -
D-galactose transport via diffusion (extracellular to periplasm) | D-Galactose [extracellular] <=> D-Galactose [periplasm] | several | - | KPN_00282 or KPN_02636 or KPN_02430 or KPN_00956 or KPN_01445 | -
D-glucosamine 6-phosphate transport via diffusion (extracellular to periplasm) | D-Glucosamine 6-phosphate [extracellular] <=> D-Glucosamine 6-phosphate [periplasm] | several | - | KPN_00282 or KPN_02636 or KPN_02430 or KPN_00956 or KPN_01445 | -
D-glucosamine transport via diffusion (extracellular to periplasm) | D-Glucosamine [extracellular] <=> D-Glucosamine [periplasm] | several | - | KPN_00282 or KPN_02636 or KPN_02430 or KPN_00956 or KPN_01445 | -
GDP transport via diffusion (extracellular to periplasm) | GDP [extracellular] <=> GDP [periplasm] | several | - | KPN_00282 or KPN_02636 or KPN_02430 or KPN_00956 or KPN_01445 | -
D-gluconate transport via diffusion (extracellular to periplasm) | D-Gluconate [extracellular] <=> D-Gluconate [periplasm] | several | - | KPN_00282 or KPN_02636 or KPN_02430 or KPN_00956 or KPN_01445 | -
D-glucarate transport via diffusion (extracellular to periplasm) | D-Glucarate [extracellular] <=> D-Glucarate [periplasm] | several | - | KPN_00282 or KPN_02636 or KPN_02430 or KPN_00956 or KPN_01445 | -
D-glucuronate 1-phosphate transport via diffusion (extracellular to periplasm) | D-Glucuronate 1-phosphate [extracellular] <=> D-Glucuronate 1-phosphate [periplasm] | several | - | KPN_00282 or KPN_02636 or KPN_02430 or KPN_00956 or KPN_01445 | -
D-glucuronat transport via diffusion (extracellular to periplasm) | D-Glucuronate [extracellular] <=> D-Glucuronate [periplasm] | several | - | KPN_00282 or KPN_02636 or KPN_02430 or KPN_00956 or KPN_01445 | -
glucose transport via diffusion (extracellular to periplasm) | D-Glucose [extracellular] <=> D-Glucose [periplasm] | several | - | KPN_00282 or KPN_02636 or KPN_02430 or KPN_00956 or KPN_01445 | -
L-glutamine transport via diffusion (extracellular to periplasm) | L-Glutamine [extracellular] <=> L-Glutamine [periplasm] | several | - | KPN_00282 or KPN_02636 or KPN_02430 or KPN_00956 or KPN_01445 | -
L-glutamate transport via diffusion (extracellular to periplasm) | L-Glutamate [extracellular] <=> L-Glutamate [periplasm] | several | - | KPN_00282 or KPN_02636 or KPN_02430 or KPN_00956 or KPN_01445 | -
Glyceraldehyde transport via diffusion (extracellular to periplasm) | D-Glyceraldehyde [extracellular] <=> D-Glyceraldehyde [periplasm] | several | - | KPN_00282 or KPN_02636 or KPN_02430 or KPN_00956 or KPN_01445 | -
Glycine betaine transport via diffusion (extracellular to periplasm) | Glycine betaine [extracellular] <=> Glycine betaine [periplasm] | several | - | KPN_00282 or KPN_02636 or KPN_02430 or KPN_00956 or KPN_01445 | -
Glycerol-2-phosphate transport via diffusion (extracellular to periplasm) | Glycerol 2-phosphate [extracellular] <=> Glycerol 2-phosphate [periplasm] | several | - | KPN_00282 or KPN_02636 or KPN_02430 or KPN_00956 or KPN_01445 | -